AGORA2 Bifidobacterium longum subsp longum 1 6B: genome-scale metabolic model of Bifidobacterium longum subsp longum 1 6B (version 2.01)
AGORA2 reconstructs the metabolism of human-associated microbes: drafts from KBase/ModelSEED refined with the DEMETER pipeline (Heinken et al. 2023, PMID 36658342).

The model has 2184 reactions, 2000 metabolites and 893 genes. Metabolites by compartment: cytosol 1520, extracellular space 480.

Subsystems (reactions, genes):
- Exchange/demand reaction: 498, 113
- Transport, extracellular: 489, 81
- Drug metabolism: 174, 3
- Glycerophospholipid metabolism: 128, 32
- Fatty acid synthesis: 72, 7
- Nucleotide interconversion: 55, 46
- Cell wall biosynthesis: 38, 26
- Glycolysis/gluconeogenesis: 27, 37
- Valine, leucine, and isoleucine metabolism: 26, 18
- Arginine and proline metabolism: 23, 31
- Methionine and cysteine metabolism: 23, 34
- Folate metabolism: 23, 24
- Xenobiotics metabolism: 22, 21
- Ubiquinone and other terpenoid-quinone biosynthesis: 20, 2
- Flavonoid, isoflavonoid, and polyphenol metabolism: 19, 21
- Pentose phosphate pathway: 19, 32
- Peptide metabolism: 18, 3
- Glycine, serine, alanine, and threonine metabolism: 18, 24
- NAD metabolism: 18, 23
- Citric acid cycle: 17, 9
- Aminosugar metabolism: 17, 18
- Starch and sucrose metabolism: 17, 18
- Pyruvate metabolism: 16, 29
- Vitamin B12 metabolism: 16, 1
- Histidine metabolism: 16, 22
- Terpenoid backbone biosynthesis: 15, 14
- Galactose metabolism: 14, 23
- Thiamine metabolism: 14, 16
- Pyrimidine catabolism: 14, 13
- Pentose and glucuronate interconversions: 13, 19
- Tryptophan metabolism: 13, 17
- Fructose and mannose metabolism: 13, 25
- Phenylalanine metabolism: 13, 23
- Lysine metabolism: 12, 15
- Plant polysaccharide degradation: 12, 11
- Purine synthesis: 12, 13
- Miscellaneous: 11, 16
- CoA synthesis: 9, 7
- Propanoate metabolism: 9, 22
- Urea cycle: 9, 10
- Alanine and aspartate metabolism: 9, 12
- Glutamate metabolism: 9, 13
- Pyrimidine synthesis: 9, 16
- Bile acid metabolism: 9, 2
- Beta-alanine metabolism: 8, 12
- Tyrosine metabolism: 8, 20
- Vitamin B6 metabolism: 8, 12
- Inositol phosphate metabolism: 8, 5
- Purine catabolism: 7, 13
- Sphingolipid metabolism: 7, 11
- Heme synthesis: 7, 1
- Fatty acid oxidation: 6, 6
- Sulfur metabolism: 6, 14
- N-glycan degradation: 5, 15
- Glutathione metabolism: 5, 7
- Reactions with no subsystem: 5, 8
- Glyoxylate and dicarboxylate metabolism: 5, 8
- Vitamin B2 metabolism: 5, 6
- Nucleotide salvage pathway: 4, 5
- Vitamin A metabolism: 4, 7
- Unassigned: 4, 5
- Cholesterol metabolism: 3, 1
- Nucleotide sugar metabolism: 3, 7
- Lipopolysaccharide biosynthesis: 3, 7
- Fatty acid biosynthesis: 3, 2
- Butanoate metabolism: 2, 2
- Zeatin biosynthesis: 2, 2
- Toluene degradation: 2, 3
- Atrazine degradation: 2, 4
- Ascorbate and aldarate metabolism: 2, 3
- Squalene and cholesterol synthesis: 2, 3
- tRNA Charging: 2, 1
- Geraniol degradation: 2, 4
- Bile acid synthesis: 2, 9
- Selenoamino acid metabolism: 2, 3
- Histone phosphorylation: 2, 4
- Limonene and pinene degradation: 2, 2
- Others: 2, 4
- Methane metabolism: 1, 2
- Aminobenzoate degradation: 1, 2
- Biotin metabolism: 1, 3
- C5-branched dibasic acid metabolism: 1, 1
- Steroid metabolism: 1, 2
- Diphthamide synthesis: 1, 1
- Heparan sulfate degradation: 1, 3
- Tetrahydrobiopterin metabolism: 1, 1
- Glycosphingolipid metabolism: 1, 7
- Primary amine metabolism: 1, 5
- O-glycan degradation: 1, 2
- Cyanoamino acid metabolism: 1, 2
- Oxidative phosphorylation: 1, 2
- Lipoate metabolism: 1, 1
- Taurine and hypotaurine metabolism: 1, 2
- ROS detoxification: 1, 2